One subsystem of AGORA2 Lachnospira multipara MC2003, a genome-scale metabolic model of Lachnospira multipara MC2003, version 2.01: 6 reactions and 6 genes.
Reactions are grouped by the subsystem they have in other AGORA2 strains.

reaction | equation | compartment | EC | gene rule | PMID
Alanine Racemase | L-alanine <-> D-alanine | cytoplasm | 5.1.1.1 | T520_RS0110595 | -
D-alanine--D-alanine ligase (EC 6.3.2.4) | 2 D-alanine + ATP -> ADP + D-Alanyl-D-alanine + H+ + phosphate | cytoplasm | 6.3.2.4 | - | -
L-Asparagine Amidohydrolase / Cyanoamino Acid Metabolism / Nitrogen Metabolism Ec:3.5.1.1 Ec:3.5.1.38 | L-asparagine + H2O -> L-aspartate + Ammonium | cytoplasm | 3.5.1.38 | T520_RS13665 | -
Argininosuccinate Synthase | L-aspartate + ATP + L-citrulline -> AMP + N(omega)-(L-Arginino)succinate + H+ + Diphosphate | cytoplasm | 6.3.4.5 | T520_RS0107040 | -
Argininosuccinate Lyase | N(omega)-(L-Arginino)succinate <-> L-arginine + Fumarate | cytoplasm | 4.3.2.1 | T520_RS0106675 | -
Aspartate Transaminase | 2-Oxoglutarate + L-aspartate <-> L-glutamate + Oxaloacetate | cytoplasm | 2.6.1.1 | T520_RS0108200 or T520_RS0108885 | -

Subsystem: Alanine and aspartate metabolism